One subsystem of AGORA2 Salmonella enterica subsp enterica serovar Schwarzengrund str CVM19633, a genome-scale metabolic model of Salmonella enterica subsp enterica serovar Schwarzengrund str CVM19633, version 2.01: 28 reactions and 52 genes.

1. arabinose-5-phosphate isomerase, EC 5.3.1.13
   D-ribulose 5-phosphate(2-) ⇌ D-Arabinose 5-phosphate  (cytosol)
   Genes: SESB_RS15060 or (SESB_RS06585 or SESB_RS23725)
   MetaNetX MNXR300

2. altronate hydrolase, EC 4.2.1.7
   D-Altronate → 2-Dehydro-3-deoxy-D-gluconate + H2O  (cytosol)
   Genes: SESB_RS09080
   MetaNetX MNXR686

3. 2-dehydro-3-deoxygluconokinase, EC 2.7.1.178, 2.7.1.45
   2-Dehydro-3-deoxy-D-gluconate + ATP → 2-Dehydro-3-deoxy-D-gluconate 6-phosphate + ADP + H+  (cytosol)
   Genes: SESB_RS02905

4. 2-deoxy-D-gluconate 3-dehydrogenase
   2-Dehydro-3-deoxy-D-gluconate + NAD+ ⇌ 2,5-Diketo-3-deoxy-D-gluconate + H+ + NADH  (cytosol)
   Genes: WP_000602477.1 or SESB_RS06580

5. L-arabinose isomerase, EC 5.3.1.4
   L-arabinose ⇌ L-Ribulose  (cytosol)
   Genes: (WP_000151701.1 or SESB_RS01395) or (SESB_RS24740 or SESB_RS04315 or SESB_RS07415 or WP_001170621.1 or SESB_RS07290 or SESB_RS13640)
   MetaNetX MNXR5440

6. 2-deoxy-D-gluconate 3-dehydrogenase
   2-Deoxy-D-gluconate + NAD+ ⇌ 3-Dehydro-2-deoxy-D-gluconate + H+ + NADH  (cytosol)
   Genes: SESB_RS06580 or WP_000602477.1

7. D ribose aldose ketose isomerase
   D-ribose ⇌ D-ribulose  (cytosol)
   Genes: SESB_RS13990
   MetaNetX MNXR71594

8. L-Galactono-1,4-lactone:oxygen 3-oxidoreductase
   L-Galactono-1,4-lactone + O2 ⇌ L-ascorbate + Hydrogen peroxide + H+  (cytosol)
   Genes: WP_043990956.1

9. D-Gluconate:NAD+ 5-oxidoreductase
   D-gluconate + NAD+ ⇌ 5-Dehydro-D-gluconate + H+ + NADH  (cytosol)
   Genes: WP_000998688.1

10. D-Galactono-1,4-lactone hydroxyacylhydrolase
   gamma-D-Galactonolactone + H2O ⇌ D-Galactonate + H+  (cytosol)
   Genes: WP_000560527.1

11. ATP:D-galacturonate 1-phosphotransferase
   ATP + D-Galacturonate ⇌ ADP + D-Galacturonate 1-phosphate  (cytosol)
   Genes: WP_000132082.1

12. glucuronate isomerase (D-glucuronate), EC 5.3.1.12
   D-glucuronate ⇌ D-Fructuronate  (cytosol)
   Genes: SESB_RS15355 or WP_000190182.1
   MetaNetX MNXR2849

13. Mannonate oxidoreductase, EC 1.1.1.57
   D-Mannonate + NAD+ ⇌ D-Fructuronate + H+ + NADH  (cytosol)
   Genes: (SESB_RS04520 or SESB_RS15350 or WP_001181247.1) or WP_000437125.1
   MetaNetX MNXR3421

14. glucuronate isomerase (D-galacturonate), EC 5.3.1.12
   D-Galacturonate ⇌ D-Tagaturonate  (cytosol)
   Genes: SESB_RS15355 or WP_000190182.1
   MetaNetX MNXR84894

15. 3-keto-L-gulonate 6-phosphate decarboxylase, EC 4.1.1.85
   3-keto-L-gulonate-6-phosphate + H+ → CO2 + L-Xylulose 5-phosphate  (cytosol)
   Genes: SESB_RS22380
   MetaNetX MNXR3177

16. L-ribulose-5-phosphate 3-epimerase, EC 5.1.3.22, 5.-.-.-
   L-Ribulose 5-phosphate ⇌ L-Xylulose 5-phosphate  (cytosol)
   Genes: 439843.8.3678_38.peg or 439843.8.4610_37.peg
   MetaNetX MNXR5347

17. lacaldehyde reductase (R-propane-1,2-diol forming), EC 1.1.1.77
   H+ + (R)-lactaldehyde + NADH ⇌ (R)-propane-1,2-diol + NAD+  (cytosol)
   Genes: WP_000009253.1 or SESB_RS06350 or WP_000013562.1
   MetaNetX MNXR30684

18. Lacaldehyde reductase (R-propane-1,2-diol forming), NADPH, EC 1.1.1.21
   H+ + (R)-lactaldehyde + NADPH ⇌ (R)-propane-1,2-diol + NADP+  (cytosol)
   Genes: SESB_RS18500
   MetaNetX MNXR15079

19. D-mannonate hydrolyase, EC 4.2.1.8
   D-Mannonate → 2-Dehydro-3-deoxy-D-gluconate + H2O  (cytosol)
   Genes: SESB_RS15345 or WP_000815491.1
   MetaNetX MNXR3617

20. ATP:D-ribulose-5-phosphate 1-phosphotransferase, EC 2.7.1.19
   ATP + D-ribulose 5-phosphate(2-) ⇌ ADP + H+ + D-Ribulose 1,5-bisphosphate  (cytosol)
   Genes: WP_001274690.1 or SESB_RS00775
   MetaNetX MNXR8268

21. L-ribulose-phosphate 4-epimerase, EC 5.1.3.4
   L-Ribulose 5-phosphate ⇌ D-xylulose 5-phosphate(2-)  (cytosol)
   Genes: SESB_RS01390 or WP_000888688.1 or WP_000893171.1 or WP_001170774.1
   MetaNetX MNXR4588

22. Rhamnulokinase, EC 2.7.1.5
   ATP + L-xylulose ⇌ ADP + H+ + L-Xylulose 1-phosphate  (cytosol)
   Genes: SESB_RS13520 or WP_000143973.1
   MetaNetX MNXR73818

23. UDP galactose:undecaprenyl-phosphate galactose phosphotransferase
   Undecaprenyl phosphate + UDP-D-galactose(2-) ⇌ alpha-D-Galactosyl-diphosphoundecaprenol + UMP  (cytosol)
   Genes: SESB_RS07280 or WP_000368703.1

24. UDP-glucose 4,6-hydro-lyase (UDP-4-dehydro-6-deoxy-D-glucose-forming)
   UDPglucose ⇌ H2O + UDP-4-dehydro-6-deoxy-D-glucose  (cytosol)
   Genes: SESB_RS15345 or WP_000815491.1

25. UDPglucoseNAD+ oxidoreductase, EC 1.1.1.22
   H2O + 2 NAD+ + UDPglucose ⇌ 3 H+ + 2 NADH + UDP-D-glucuronate  (cytosol)
   Genes: SESB_RS07270 or WP_000704820.1
   MetaNetX MNXR70030

26. xylose isomerase, EC 5.3.1.5
   aldehydo-D-xylose ⇌ D-xylulose  (cytosol)
   Genes: (WP_001149561.1 or SESB_RS03135) or (WP_000790032.1 or SESB_RS20860)
   MetaNetX MNXR93714

27. 3-Dehydro-L-gulonate:NAD+ 2-oxidoreductase, EC 1.1.1.130
   3-dehydro-L-gulonate + NADP+ ⇌ (4R,5S)-4,5,6-trihydroxy-2,3-dioxohexanoate + H+ + NADPH  (cytosol)
   Genes: SESB_RS03175 or SESB_RS03175
   MetaNetX MNXR5409

28. 2,3 dioxo-L-gulonate reductase, EC 1.1.1.-
   (4R,5S)-4,5,6-trihydroxy-2,3-dioxohexanoate + H+ + NADH → 3-dehydro-L-gulonate + NAD+  (cytosol)
   Genes: SESB_RS03175 or SESB_RS03175
   MetaNetX MNXR1722

Subsystem: Pentose and glucuronate interconversions